One subsystem of 940296.3 (emmamglass/PATHGENN), a genome-scale metabolic model of Neisseria gonorrhoeae TCDC-NG08107: 9 reactions and 8 genes.
The model file names no subsystems; reactions are grouped by the subsystem or pathway that their identifiers have in BiGG, VMH, KEGG or MetaCyc, so a group may be only a fragment of its pathway.
Gene identifiers with a prefix, such as ngo:NGO1134, appear to be sequence matches in KEGG and can belong to other species.

1. GTP 7,8-8,9-dihydrolase (diphosphate-forming), EC 3.5.4.25
   3 H2O + GTP → 2,5-Diamino-6-(5'-phosphoribosylamino)-4-pyrimidineone + PPi + Formate + 3 H+  (cytosol)
   Genes: ngo:NGO1134 or ngk:NGK_1194

2. 2,5-Diamino-6-hydroxy-4-(5-phosphoribosylamino)-pyrimidine 2-aminohydrolase, EC 3.5.4.26
   H2O + H+ + 2,5-Diamino-6-(5'-phosphoribosylamino)-4-pyrimidineone → 5-Amino-6--5-phosphoribosylaminouracil + NH3  (cytosol)
   Genes: ngk:NGK_0126

3. 5-Amino-6-(5-Phosphoribitylamino)Uracil:Nadp+ 1'-Oxidoreductase, EC 1.1.1.193
   NADP + 5-Amino-6--5-phosphoribitylaminouracil ⇌ NADPH + H+ + 5-Amino-6--5-phosphoribosylaminouracil  (cytosol)
   Genes: ngk:NGK_0126

4. 5-amino-6-(5-phosphoribitylamino)uracil phosphatase, EC 3.1.3.-, 3.1.3.104
   5-Amino-6--5-phosphoribitylaminouracil + H2O → Phosphate + 4--1-D-Ribitylamino-5-aminouracil  (cytosol)
   Genes: pnp:IJ22_02920

5. 5-amino-6-(D-ribitylamino)uracil butanedionetransferase, EC 2.5.1.78
   4--1-D-Ribitylamino-5-aminouracil + 3-4-dihydroxy-2-butanone4-phosphate → 2 H2O + Phosphate + H+ + 6-7-Dimethyl-8--1-D-ribityllumazine  (cytosol)
   Genes: ngo:NGO0257

6. 6,7-Dimethyl-8-(1-D-ribityl)lumazine:6,7-dimethyl-8-(1-D-ribityl), EC 2.5.1.9
   2 6-7-Dimethyl-8--1-D-ribityllumazine + H+ → 4--1-D-Ribitylamino-5-aminouracil + Riboflavin  (cytosol)
   Genes: ngk:NGK_1122

7. ATP:riboflavin 5'-phosphotransferase, EC 2.7.1.26
   Riboflavin + ATP ⇌ ADP + FMN  (cytosol)
   Genes: sbr:SY1_23010 or ngo:NGO0068

8. ATP:FMN adenylyltransferase, EC 2.7.7.2
   ATP + FMN → PPi + FAD  (cytosol)
   Genes: sbr:SY1_23010 or ngo:NGO0068

9. 3,4-Dihydroxy-2-butanone 4-phosphate synthase, EC 4.1.99.12
   D-Ribulose5-phosphate → 3-4-dihydroxy-2-butanone4-phosphate + Formate + H+  (cytosol)
   Genes: ngk:NGK_1194

Subsystem: Riboflavin metabolism